Path2Models BMID000000140820: Cysteine and methionine metabolism
Organism: Coxiella burnetii (strain CbuK_Q154)
22 reactions and 19 genes.
The model assigns no subsystems; reactions are grouped by the KEGG pathway of their KEGG reaction, so a group may be only a fragment of its pathway. Arrows are two-way because the pipeline did not curate directions.

1. L-serine hydro-lyase (adding homocysteine; L-cystathionine-forming), EC 4.2.1.22
   H2O + L-cystathionine dizwitterion ⇌ homocysteine zwitterion + L-serine  (intracellular)
   Genes: CbuK_2075 or MetaCyc_GHWU_2070_MONOMER

2. L-cystathionine L-homocysteine-lyase (deaminating; pyruvate-forming), EC 4.4.1.8
   H2O + L-cystathionine dizwitterion ⇌ homocysteine zwitterion + NH4(+) + pyruvate  (intracellular)
   Genes: CbuK_2076

3. 5-Methyltetrahydropteroyltri-L-glutamate:L-homocysteine S-methyltransferase, EC 2.1.1.14
   homocysteine zwitterion + 5-methyltetrahydropteroyltri-L-glutamate(4-) ⇌ tetrahydropteroyltri-L-glutamate(4-) + L-methionine zwitterion  (intracellular)
   Genes: CbuK_2095 or MetaCyc_GHWU_2090_MONOMER

4. ATP:L-methionine S-adenosyltransferase, EC 2.5.1.6
   H2O + ATP + L-methionine zwitterion ⇌ diphosphate(3-) + S-adenosyl-L-methionine + phosphate  (intracellular)
   Genes: CbuK_2082 or MetaCyc_GHWU_2077_MONOMER

5. S-Adenosyl-L-methionine:L-homocysteine S-methyltransferase, EC 2.1.1.-, 2.1.1.10
   H(+) + S-adenosyl-L-homocysteine + L-methionine zwitterion ⇌ homocysteine zwitterion + S-adenosyl-L-methionine  (intracellular)
   Genes: CbuK_2095

6. S-Adenosyl-L-homocysteine hydrolase, EC 3.3.1.1
   S-adenosyl-L-homocysteine + H2O ⇌ homocysteine zwitterion + adenosine  (intracellular)
   Genes: CbuK_2083 or MetaCyc_GHWU_2078_MONOMER

7. 5-Methyltetrahydrofolate:L-homocysteine S-methyltransferase, EC 2.1.1.13, 2.1.1.14
   L-methionine zwitterion + (6S)-5,6,7,8-tetrahydrofolate ⇌ homocysteine zwitterion + 5-methyltetrahydrofolate(2-)  (intracellular)
   Genes: CbuK_2095

8. Trimethylaminoacetate:L-homosysteine S-methyltransferase, EC 2.1.1.5
   homocysteine zwitterion + betaine ⇌ N,N-dimethylglycine zwitterion + L-methionine zwitterion  (intracellular)
   Genes: CbuK_2095

9. S-(5-deoxy-D-ribos-5-yl)-L-homocysteine homocysteine-lyase [(4S)-4,5-dihydroxypentan-2,3-dione-forming], EC 4.4.1.21
   homocysteine zwitterion + (S)-4,5-dihydroxypentane-2,3-dione ⇌ S-(5-deoxy-D-ribos-5-yl)-L-homocysteine zwitterion  (intracellular)

10. S-Adenosyl-L-homocysteine homocysteinylribohydrolase, EC 3.2.2.9
   adenine + S-(5-deoxy-D-ribos-5-yl)-L-homocysteine zwitterion ⇌ S-adenosyl-L-homocysteine + H2O  (intracellular)

11. L-Cystine L-Cysteine-lyase (deaminating), EC 4.4.1.1, 4.4.1.8
   H2O + L-cystine zwitterion ⇌ NH4(+) + pyruvate + 3-disulfanyl-L-alanine zwitterion  (intracellular)
   Genes: CbuK_2076

12. L-Cysteine hydrogen-sulfide-lyase (deaminating; pyruvate-forming), EC 4.1.99.1, 4.4.1.1, 4.4.1.8
   H2O + L-cysteine zwitterion ⇌ H(+) + NH4(+) + pyruvate + hydrogen sulfide  (intracellular)
   Genes: CbuK_2076 or MetaCyc_GHWU_1043_MONOMER or MetaCyc_GHWU_2071_MONOMER

13. L-cystathionine cysteine-lyase (deaminating; 2-oxobutanoate-forming), EC 4.4.1.1
   H2O + L-cystathionine dizwitterion ⇌ NH4(+) + 2-oxobutanoate + L-cysteine zwitterion  (intracellular)
   Genes: MetaCyc_GHWU_1043_MONOMER or MetaCyc_GHWU_2071_MONOMER

14. L-cysteine:2-oxoglutarate aminotransferase, EC 2.6.1.1
   2-oxoglutarate + L-cysteine zwitterion ⇌ 3-mercaptopyruvate + glutamate(1-)  (intracellular)
   Genes: CbuK_1319

15. L-Cysteine:2-oxoglutarate aminotransferase, EC 2.6.1.1, 2.6.1.3
   2-oxoglutarate + L-cysteine zwitterion ⇌ 3-mercaptopyruvate + L-glutamate  (intracellular)
   Genes: CbuK_1319

16. L-cysteate:2-oxoglutarate aminotransferase, EC 2.6.1.1
   2-oxoglutarate + L-cysteate(1-) ⇌ 3-sulfonatopyruvate(2-) + L-glutamate  (intracellular)
   Genes: CbuK_1319 or MetaCyc_GHWU_1317_MONOMER

17. (R)-2-hydroxyacid:NAD+ oxidoreductase, EC 1.1.1.-, 1.1.1.272, 1.1.1.337
   H(+) + NADH(2-) + 3-sulfonatopyruvate(2-) ⇌ (R)-3-sulfolactate + NAD(+)  (intracellular)

18. 3-sulfino-L-alanine:2-oxoglutarate aminotransferase, EC 2.6.1.-, 2.6.1.1
   2-oxoglutarate + 3-sulfino-L-alanine ⇌ 3-sulfinyl-pyruvate + L-glutamate  (intracellular)
   Genes: CbuK_1319

19. L-Serine hydro-lyase, EC 4.3.1.17
   2-aminoacrylic acid + H2O ⇌ L-serine  (intracellular)
   Genes: CbuK_0384

20. ATP:L-aspartate 4-phosphotransferase, EC 2.7.2.4
   ATP + L-aspartate(1-) ⇌ 4-phosphonato-L-aspartic acid(2-) + ADP  (intracellular)
   Genes: CbuK_0787 or MetaCyc_GHWU_785_MONOMER

21. L-Aspartate-4-semialdehyde:NADP+ oxidoreductase (phosphorylating), EC 1.2.1.11
   H(+) + 4-phosphonato-L-aspartic acid(2-) + NADPH ⇌ L-aspartate 4-semialdehyde + NADP(+) + phosphate  (intracellular)
   Genes: CbuK_0742 or MetaCyc_GHWU_740_MONOMER

22. L-homoserine:NADP+ oxidoreductase, EC 1.1.1.3
   H(+) + L-aspartate 4-semialdehyde + NADPH ⇌ L-homoserine zwitterion + NADP(+)  (intracellular)
   Genes: MetaCyc_GHWU_132_MONOMER

Genes: CbuK_2075, MetaCyc_GHWU_2070_MONOMER, CbuK_0787, MetaCyc_GHWU_785_MONOMER, CbuK_0742, MetaCyc_GHWU_740_MONOMER, CbuK_2076, CbuK_2095, MetaCyc_GHWU_2090_MONOMER, CbuK_2082, MetaCyc_GHWU_2077_MONOMER, CbuK_2083, MetaCyc_GHWU_2078_MONOMER, CbuK_0384, CbuK_1319, MetaCyc_GHWU_1317_MONOMER, MetaCyc_GHWU_1043_MONOMER, MetaCyc_GHWU_2071_MONOMER, MetaCyc_GHWU_132_MONOMER